SRR9274796.asm1 (Gibbons-Lab/2021_microbiome_course_data): Glutamate metabolism
Organism: an organism or community that the file does not name
7 reactions and 12 genes.
The model file names no subsystems; reactions are grouped by the subsystem or pathway that their identifiers have in BiGG, VMH, KEGG or MetaCyc, so a group may be only a fragment of its pathway.

reaction | equation | compartment | EC | gene rule | PMID
UDP N acetylglucosamine diphosphorylase | N-Acetyl-D-glucosamine 1-phosphate + H+ + UTP <=> Diphosphate + UDP-N-acetyl-D-galactosamine | cytosol | 2.7.7.23 | k141_47_11 | -
Glutamine synthetase | ATP + L-Glutamate + Ammonium => ADP + L-Glutamine + H+ + Phosphate | cytosol | 6.3.1.2 | k141_12_11 or k141_54_101 | -
Glutaminase | L-Glutamine + H2O => L-Glutamate + Ammonium | cytosol | 1.4.1.13, 1.4.7.1, 3.5.1.2, 3.5.1.38, 4.3.3.6, 6.3.4.2, 6.3.5.2, 6.3.5.4, 6.3.5.5 | k141_11_4 or k141_17_25 or k141_17_26 or k141_51_35 or k141_54_166 | -
Glutamate dehydrogenase  NAD | L-Glutamate + H2O + NAD+ <=> 2-Oxoglutarate + H+ + NADH + Ammonium | cytosol | 1.4.1.2, 1.4.1.3, 1.4.1.4 | k141_45_26 | -
Glutamate dehydrogenase (NADP) | L-Glutamate + H2O + NADP+ <=> 2-Oxoglutarate + H+ + NADPH + Ammonium | cytosol | 1.4.1.13, 1.4.1.3, 1.4.1.4 | k141_45_26 or (k141_51_36 and k141_75_75) | -
Glutamate synthase  NADH2 | 2-Oxoglutarate + L-Glutamine + H+ + NADH => 2 L-Glutamate + NAD+ | cytosol | 1.4.1.14 | k141_51_35 or k141_51_36 or k141_8_5 or (k141_51_35 and k141_51_36) | -
Glutamate synthase (NADPH) | 2-Oxoglutarate + L-Glutamine + H+ + NADPH => 2 L-Glutamate + NADP+ | cytosol | 1.4.1.13 | k141_51_35 or k141_51_36 or k141_8_5 or (k141_51_35 and k141_51_36) or (k141_51_36 and k141_75_75) | -

Genes: k141_12_11, k141_54_101, k141_45_26, k141_51_36, k141_75_75, k141_11_4, k141_17_25, k141_17_26, k141_51_35, k141_54_166, k141_8_5, k141_47_11